GCA_014931415.1 (dienerlab/2026_strain_course): PWY1ZNC-1
Organism: an organism or community that the file does not name
3 reactions and 3 genes.

1. ATP:sulfate adenylyltransferase, EC 2.7.7.4
   ATP + Sulfate ⇌ PPi + APS  (cytosol)
   Genes: CP063121_1_1723 and CP063121_1_1724

2. ATP:selenate adenylyltransferase, EC 2.7.7.4
   ATP + Selenate → PPi + H+ + Adenylylselenate  (cytosol)
   Genes: CP063121_1_1723 and CP063121_1_1724

3. sulphite reductase, EC 1.8.7.1
   6 H+ + Sulfite + 6 Reducedferredoxin → 3 H2O + H2S + 6 Oxidizedferredoxin  (cytosol)
   Genes: CP063121_1_1721